De Novo Triacylglycerol Biosynthesis TG(18:4(6Z,9Z,12Z,15Z)/24:0/24:0) (SMP0067431, PW068441)

Organism: Mus musculus
Category: Metabolic

Description:
A triglyceride (TG, triacylglycerol, TAG, or triacylglyceride) is an ester derived from glycerol and three fatty acids. Triglycerides are the main constituents of body fat in humans and other animals, as well as vegetable fat. They are also present in the blood to enable the bidirectional transference of adipose fat and blood glucose from the liver, and are a major component of human skin oils (Wikipedia). De novo biosynthesis of triglycerides is also known as the phosphatidic acid pathway, and it is mainly associated with the liver and adipose tissue. All membrane-localized enzymes are coloured dark green in the image. First, dihydroxyacetone phosphate (or glycerone phosphate) from glycolysis is used by the cytosolic enzyme glycerol-3-phosphate dehydrogenase [NAD(+)] to synthesize sn-glycerol 3-phosphate. Second, the mitochondrial outer membrane enzyme glycerol-3-phosphate acyltransferase esterifies an acyl-group to the sn-1 position of sn-glycerol 3-phosphate to form 1-acyl-sn-glycerol 3-phosphate (lysophosphatidic acid or LPA). The next three steps are localized to the endoplasmic reticulum membrane. The enzyme 1-acyl-sn-glycerol-3-phosphate acyltransferase converts LPA into phosphatidic acid (1,2-diacyl-sn-glycerol 3-phosphate) by esterifying an acyl-group to the sn-2 position of the glycerol backbone. Next, magnesium-dependent phosphatidate phosphatase catalyzes the conversion of phosphatidic acid into diacylglycerol. Last, the enzyme diacylglycerol O-acyltransferase synthesizes triacylglycerol from diacylglycerol and a fatty acyl-CoA.

Reactions and transport:
1. NADH + Dihydroxyacetone phosphate + Hydrogen Ion => NAD + Glycerol 3-phosphate; catalysed by Glycerol-3-phosphate dehydrogenase [NAD(+)], cytoplasmic (Gpd1)
2. Glycerol 3-phosphate + Stearidonoyl-CoA => Coenzyme A + LPA(18:4(6Z,9Z,12Z,15Z)/0:0); catalysed by Glycerol-3-phosphate acyltransferase 1, mitochondrial (Gpam)
3. Transport: LPA(18:4(6Z,9Z,12Z,15Z)/0:0) [Mitochondrial Outer Membrane] => LPA(18:4(6Z,9Z,12Z,15Z)/0:0) [Endoplasmic Reticulum Membrane]
4. Tetracosanoyl-CoA + LPA(18:4(6Z,9Z,12Z,15Z)/0:0) => Coenzyme A + PA(18:4(6Z,9Z,12Z,15Z)/24:0); catalysed by 1-acyl-sn-glycerol-3-phosphate acyltransferase beta (Agpat2)
5. Water + PA(18:4(6Z,9Z,12Z,15Z)/24:0) => Phosphate + DG(18:4(6Z,9Z,12Z,15Z)/24:0/0:0); catalysed by Phosphatidate phosphatase LPIN1 (Lpin1)
6. Tetracosanoyl-CoA + DG(18:4(6Z,9Z,12Z,15Z)/24:0/0:0) => Coenzyme A + TG(18:4(6Z,9Z,12Z,15Z)/24:0/24:0); catalysed by Diacylglycerol O-acyltransferase 1 (Dgat1)

Linked pathways:
Glycolysis via Dihydroxyacetone phosphate

Proteins:
Diacylglycerol O-acyltransferase 1 (Dgat1, Q9Z2A7); Glycerol-3-phosphate acyltransferase 1, mitochondrial (Gpam, Q61586); Phosphatidate phosphatase LPIN1 (Lpin1, Q91ZP3); 1-acyl-sn-glycerol-3-phosphate acyltransferase beta (Agpat2, Q8K3K7); Glycerol-3-phosphate dehydrogenase [NAD(+)], cytoplasmic (Gpd1, P13707)

Metabolites:
Coenzyme A; DG(18:4(6Z,9Z,12Z,15Z)/24:0/0:0); Dihydroxyacetone phosphate; Glycerol 3-phosphate; Hydrogen Ion; LPA(18:4(6Z,9Z,12Z,15Z)/0:0); NAD; NADH; PA(18:4(6Z,9Z,12Z,15Z)/24:0); Phosphate; Stearidonoyl-CoA; TG(18:4(6Z,9Z,12Z,15Z)/24:0/24:0); Tetracosanoyl-CoA; Water